Fatty acid biosynthesis in Lachnoclostridium sp. An118 (metagenomic species pangenome msp_1628)
Subsystem of Gut microbiome atlas model msp_1628, a genome-scale metabolic model of Lachnoclostridium sp. An118 (metagenomic species pangenome msp_1628). It holds 11 reactions.
The model file names no subsystems; reactions are grouped by the subsystem or pathway that their identifiers have in BiGG, VMH, KEGG or MetaCyc, so a group may be only a fragment of its pathway.

1. Acetyl-CoA:carbon-dioxide ligase (ADP-forming) (rxn00533), EC 6.4.1.2
   ATP + Acetyl-CoA + H2CO3 <-> ADP + Phosphate + H+ + Malonyl-CoA  (cytosol)

2. malonyl-ACP:[acyl-carrier-protein] transferase (rxn05465), EC 2.3.1.0, 2.3.1.39, 2.3.1.85, 2.3.1.86
   Malonyl-CoA + ACP <-> CoA + Malonyl-acyl-carrierprotein-  (cytosol)

3. Palmitate:CoA ligase (AMP-forming) (rxn00947), EC 6.2.1.3
   ATP + CoA + H+ + Palmitate -> PPi + AMP + Palmitoyl-CoA  (cytosol)

4. (3R)-3-Hydroxypalmitoyl-[acyl-carrier-protein]:NADP+ oxidoreductase (rxn05336), EC 1.1.1.100, 2.3.1.85, 2.3.1.86
   NADPH + H+ + 3-oxohexadecanoyl-acp -> NADP + R-3-hydroxypalmitoyl-acyl-carrierprotein-  (cytosol)

5. (3R)-3-Hydroxyhexanoyl-[acyl-carrier-protein]:NADP+ oxidoreductase (rxn05337), EC 1.1.1.100, 2.3.1.85, 2.3.1.86
   NADPH + H+ + 3-Oxohexanoyl-[acp] -> NADP + D-3-Hydroxyhexanoyl-[acp]  (cytosol)

6. (3R)-3-Hydroxydecanoyl-[acyl-carrier-protein]:NADP+ oxidoreductase (rxn05338), EC 1.1.1.100, 2.3.1.85, 2.3.1.86
   NADPH + H+ + 3-oxodecanoyl-acp -> NADP + (R)-3-Hydroxydecanoyl-[acyl-carrier protein]  (cytosol)

7. (3R)-3-Hydroxybutanoyl-[acyl-carrier protein]:NADP+ oxidoreductase (rxn05339), EC 1.1.1.100, 2.3.1.85, 2.3.1.86
   NADP + (R)-3-Hydroxybutanoyl-[acyl-carrier protein] <-> NADPH + H+ + Acetoacetyl-ACP  (cytosol)

8. (3R)-3-Hydroxydodecanoyl-[acyl-carrier-protein]:NADP+ oxidoreductase (rxn05340), EC 1.1.1.100, 2.3.1.85, 2.3.1.86
   NADPH + H+ + 3-oxododecanoyl-acp -> NADP + D-3-Hydroxydodecanoyl-[acp]  (cytosol)

9. (3R)-3-Hydroxyoctanoyl-[acyl-carrier-protein]:NADP+ oxidoreductase (rxn05341), EC 1.1.1.100, 2.3.1.85, 2.3.1.86
   NADPH + H+ + 3-oxooctanoyl-acp -> NADP + (R)-3-Hydroxyoctanoyl-[acyl-carrier protein]  (cytosol)

10. (3R)-3-Hydroxytetradecanoyl-[acyl-carrier-protein]:NADP+ (rxn05342), EC 1.1.1.100, 2.3.1.85, 2.3.1.86
   NADPH + H+ + 3-oxotetradecanoyl-acp -> NADP + HMA  (cytosol)

11. 3oxoacyl-acp reductase (c18:0) (rxn07577), EC 1.1.1.100
   NADPH + H+ + 3-Oxostearoyl-[acp] -> NADP + 3-Hydroxystearoyl-[acp]  (cytosol)